Organism: Bos taurus
Category: Metabolic
Propagated by homology from PW019898

Summary
A triglyceride (TG, triacylglycerol, TAG, or triacylglyceride) is an ester derived from glycerol and three fatty acids. Triglycerides are the main constituents of body fat in humans and other animals, as well as vegetable fat. They are also present in the blood to enable the bidirectional transference of adipose fat and blood glucose from the liver, and are a major component of human skin oils. (Wikipedia) De novo biosynthesis of triglycerides is also known as the phosphatidic acid pathway, and it is mainly associated with the liver and adipose tissue. All membrane-localized enzymes are coloured dark green in the image. First, dihydroxyacetone phosphate (or glycerone phosphate) from glycolysis is used by the cytosolic enzyme glycerol-3-phosphate dehydrogenase [NAD(+)] to synthesize sn-glycerol 3-phosphate. Second, the mitochondrial outer membrane enzyme glycerol-3-phosphate acyltransferase esterifies an acyl-group to the sn-1 position of sn-glycerol 3-phosphate to form 1-acyl-sn-glycerol 3-phosphate (lysophosphatidic acid or LPA). The next three steps are localized to the endoplasmic reticulum membrane. The enzyme 1-acyl-sn-glycerol-3-phosphate acyltransferase converts LPA into phosphatidic acid (1,2-diacyl-sn-glycerol 3-phosphate) by esterifying an acyl-group to the sn-2 position of the glycerol backbone. Next, magnesium-dependent phosphatidate phosphatase catalyzes the conversion of phosphatidic acid into diacylglycerol. Last, the enzyme diacylglycerol O-acyltransferase synthesizes triacylglycerol from diacylglycerol and a fatty acyl-CoA.

Proteins
Glycerol-3-phosphate dehydrogenase [NAD(+)], cytoplasmic (GPD1, Q5EA88)

Metabolites
Coenzyme A; DG(20:0/14:1(9Z)/0:0); Dihydroxyacetone phosphate; Eicosanoyl-CoA; Glycerol 3-phosphate; Hydrogen Ion; LysoPA(20:0/0:0); Myristoleoyl-CoA; NAD; NADH; PA(20:0/14:1(9Z)); Phosphate; Tetracosanoyl-CoA  ; TG(20:0/14:1(9Z)/24:0); Water

Reactions among these elements
1. Dihydroxyacetone phosphate + NADH => Glycerol 3-phosphate + NAD; catalyst: Glycerol-3-phosphate dehydrogenase [NAD(+)], cytoplasmic (GPD1)
2. Eicosanoyl-CoA + Glycerol 3-phosphate => Coenzyme A + LysoPA(20:0/0:0); catalyst: Glycerol-3-phosphate acyltransferase (GNPAT)
3. LysoPA(20:0/0:0) + Myristoleoyl-CoA => Coenzyme A + PA(20:0/14:1(9Z)); catalyst: 1-Acyl-sn-glycerol-3-phosphate acyltransferase
4. PA(20:0/14:1(9Z)) + Water => DG(20:0/14:1(9Z)/0:0) + Phosphate; catalyst: Phosphatidate phosphatase
5. DG(20:0/14:1(9Z)/0:0) + Tetracosanoyl-CoA   => TG(20:0/14:1(9Z)/24:0) + Coenzyme A; catalyst: Diacylglycerol O-acyltransferase

Pathway: De Novo Triacylglycerol Biosynthesis TG(20:0/14:1(9Z)/24:0) (PW154354)